One subsystem of Path2Models BMID000000142647, a genome-scale metabolic model of Synechocystis sp. PCC 6803 substr. PCC-P: 1 reaction and 3 genes.
The model assigns no subsystems; reactions are grouped by the KEGG pathway of their KEGG reaction, so a group may be only a fragment of its pathway. Arrows are two-way because the pipeline did not curate directions.

1. (1S,2R)-1-C-(indol-3-yl)glycerol 3-phosphate D-glyceraldehyde-3-phosphate-lyase, EC 4.1.2.8, 4.2.1.20
   indole + D-glyceraldehyde 3-phosphate ⇌ (1S,2R)-1-C-(indol-3-yl)glycerol 3-phosphate(2-)  (intracellular)
   Genes: SYNPCCP_0296 or MetaCyc_GJOT_300_MONOMER or MetaCyc_GJOT_2920_MONOMER

Subsystem: Benzoxazinoid biosynthesis